One subsystem of Path2Models BMID000000142275, a genome-scale metabolic model of Pyrococcus furiosus COM1: 1 reaction and 1 gene.
The model assigns no subsystems; reactions are grouped by the KEGG pathway of their KEGG reaction, so a group may be only a fragment of its pathway. Arrows are two-way because the pipeline did not curate directions.

1. 3,4-Dihydroxy-L-phenylalanine carboxy-lyase, EC 4.1.1.25, 4.1.1.28
   H(+) + L-dopa zwitterion <=> CO(2) + dopamine  (intracellular)
   Genes: mfnA

Subsystem: Betalain biosynthesis